De Novo Triacylglycerol Biosynthesis TG(a-25:0/a-13:0/a-13:0) (SMP0103488, PW104528)

Organism: Mus musculus
Category: Metabolic

Description:
A triglyceride (TG, triacylglycerol, TAG, or triacylglyceride) is an ester derived from glycerol and three fatty acids. Triglycerides are the main constituents of body fat in humans and other animals, as well as vegetable fat. They are also present in the blood to enable the bidirectional transference of adipose fat and blood glucose from the liver, and are a major component of human skin oils (Wikipedia). De novo biosynthesis of triglycerides is also known as the phosphatidic acid pathway, and it is mainly associated with the liver and adipose tissue. All membrane-localized enzymes are coloured dark green in the image. First, dihydroxyacetone phosphate (or glycerone phosphate) from glycolysis is used by the cytosolic enzyme glycerol-3-phosphate dehydrogenase [NAD(+)] to synthesize sn-glycerol 3-phosphate. Second, the mitochondrial outer membrane enzyme glycerol-3-phosphate acyltransferase esterifies an acyl-group to the sn-1 position of sn-glycerol 3-phosphate to form 1-acyl-sn-glycerol 3-phosphate (lysophosphatidic acid or LPA). The next three steps are localized to the endoplasmic reticulum membrane. The enzyme 1-acyl-sn-glycerol-3-phosphate acyltransferase converts LPA into phosphatidic acid (1,2-diacyl-sn-glycerol 3-phosphate) by esterifying an acyl-group to the sn-2 position of the glycerol backbone. Next, magnesium-dependent phosphatidate phosphatase catalyzes the conversion of phosphatidic acid into diacylglycerol. Last, the enzyme diacylglycerol O-acyltransferase synthesizes triacylglycerol from diacylglycerol and a fatty acyl-CoA.

Proteins:
Diacylglycerol O-acyltransferase 1 (Dgat1, Q9Z2A7); Glycerol-3-phosphate acyltransferase 1, mitochondrial (Gpam, Q61586); Phosphatidate phosphatase LPIN1 (Lpin1, Q91ZP3); 1-acyl-sn-glycerol-3-phosphate acyltransferase beta (Agpat2, Q8K3K7); Glycerol-3-phosphate dehydrogenase [NAD(+)], cytoplasmic (Gpd1, P13707)

Metabolites:
Anteisopentacosanoyl-CoA; Anteisotridecanoyl-CoA; Coenzyme A; DG(a-25:0/a-13:0/0:0); Dihydroxyacetone phosphate; Glycerol 3-phosphate; Hydrogen Ion; LPA(a-25:0/0:0); NAD; NADH; PA(a-25:0/a-13:0); Phosphate; TG(a-25:0/a-13:0/a-13:0); Water

Steps:
1. NADH + Dihydroxyacetone phosphate + Hydrogen Ion => NAD + Glycerol 3-phosphate; catalyst: Glycerol-3-phosphate dehydrogenase [NAD(+)], cytoplasmic (Gpd1)
2. Anteisopentacosanoyl-CoA + Glycerol 3-phosphate => Coenzyme A + LPA(a-25:0/0:0); catalyst: Glycerol-3-phosphate acyltransferase 1, mitochondrial (Gpam)
3. Transport: LPA(a-25:0/0:0) [Mitochondrial Outer Membrane] => LPA(a-25:0/0:0) [Endoplasmic Reticulum Membrane]
4. LPA(a-25:0/0:0) + Anteisotridecanoyl-CoA => Coenzyme A + PA(a-25:0/a-13:0); catalyst: 1-acyl-sn-glycerol-3-phosphate acyltransferase beta (Agpat2)
5. PA(a-25:0/a-13:0) + Water => DG(a-25:0/a-13:0/0:0) + Phosphate; catalyst: Phosphatidate phosphatase LPIN1 (Lpin1)
6. Anteisotridecanoyl-CoA + DG(a-25:0/a-13:0/0:0) => TG(a-25:0/a-13:0/a-13:0) + Coenzyme A; catalyst: Diacylglycerol O-acyltransferase 1 (Dgat1)

Linked pathways:
Glycolysis via Dihydroxyacetone phosphate